Cardiolipin Biosynthesis CL(20:2(11Z,14Z)/16:0/20:5(5Z,8Z,11Z,14Z,17Z)/22:6(4Z,7Z,10Z,13Z,16Z,19Z)) (SMP0220763)

Organism: Homo sapiens
Category: Metabolite Pathway / Metabolic

Description:
Cardiolipin (CL) is an important component of the inner mitochondrial membrane where it constitutes about 20% of the total lipid composition. It is essential for the optimal function of numerous enzymes that are involved in mitochondrial energy metabolism (Wikipedia). Cardiolipin biosynthesis occurs mainly in the mitochondria, but there also exists an alternative synthesis route for CDP-diacylglycerol that takes place in the endoplasmic reticulum. This second route may supplement this pathway. All membrane-localized enzymes are coloured dark green in the image. First, dihydroxyacetone phosphate (or glycerone phosphate) from glycolysis is used by the cytosolic enzyme glycerol-3-phosphate dehydrogenase [NAD(+)] to synthesize sn-glycerol 3-phosphate. Second, the mitochondrial outer membrane enzyme glycerol-3-phosphate acyltransferase esterifies an acyl-group to the sn-1 position of sn-glycerol 3-phosphate to form 1-acyl-sn-glycerol 3-phosphate (lysophosphatidic acid or LPA). Third, the enzyme 1-acyl-sn-glycerol-3-phosphate acyltransferase converts LPA into phosphatidic acid (PA or 1,2-diacyl-sn-glycerol 3-phosphate) by esterifying an acyl-group to the sn-2 position of the glycerol backbone. PA is then transferred to the inner mitochondrial membrane to continue cardiolipin synthesis. Fourth, magnesium-dependent phosphatidate cytidylyltransferase catalyzes the conversion of PA into CDP-diacylglycerol. Fifth, CDP-diacylglycerol--glycerol-3-phosphate 3-phosphatidyltransferase synthesizes phosphatidylglycerophosphate (PGP). Sixth, phosphatidylglycerophosphatase and protein-tyrosine phosphatase dephosphorylates PGP to form phosphatidylglycerol (PG). Last, cardiolipin synthase catalyzes the synthesis of cardiolipin by transferring a phosphatidyl group from a second CDP-diacylglycerol to PG. It requires a divalent metal cation cofactor.

Reactions among these elements:
1. Dihydroxyacetone phosphate + NADH => Glycerol 3-phosphate + NAD; enzyme: Glycerol-3-phosphate dehydrogenase [NAD(+)], cytoplasmic (GPD1)
2. Eicosadienoyl-CoA + Glycerol 3-phosphate => Coenzyme A + LysoPA(20:2(11Z,14Z)/0:0); enzyme: Glycerol-3-phosphate acyltransferase (GPAM)

Proteins:
Glycerol-3-phosphate dehydrogenase [NAD(+)], cytoplasmic (GPD1, P21695); 1-Acyl-sn-glycerol-3-phosphate acyltransferase epsilon (AGPAT5, Q9NUQ2); Phosphatidate cytidylyltransferase 2 (CDS2, O95674); CDP-diacylglycerol--glycerol-3-phosphate 3-phosphatidyltransferase, mitochondrial (PGS1, Q32NB8); Phosphatidylglycerophosphatase and protein-tyrosine phosphatase 1 (PTPMT1, Q8WUK0); Cardiolipin synthase (CRLS1, Q9UJA2); Glycerol-3-phosphate acyltransferase

Genes in the diagram:
GPAM

Metabolites:
Coenzyme A; Cytidine monophosphate; Cytidine triphosphate; Dihydroxyacetone phosphate; Eicosadienoyl-CoA; Glycerol 3-phosphate; Hydrogen Ion; LysoPA(20:2(11Z,14Z)/0:0); NAD; NADH; PA(20:2(11Z,14Z)/16:0); PG(16:0/16:0); Phosphate; Pyrophosphate; Water

References:
PMID 16678169, PMID 21173190, PMID 22409430, PMID 18238778, PMID 24549054, PMID 7772607, PMID 14702039, PMID 17974005